1033730.6 (emmamglass/ProbioticsAndWomensHealth): Glycine, serine and threonine metabolism
Organism: Aeromicrobium massiliense JC14
32 reactions and 43 genes.
The model file names no subsystems; reactions are grouped by the subsystem or pathway that their identifiers have in BiGG, VMH, KEGG or MetaCyc, so a group may be only a fragment of its pathway.
Identifiers like vat:B7L28_04420 are KEGG genes, often of other species, which seem to stand in for this genome's matching genes.

1. L-O-Phosphoserine phosphohydrolase, EC 3.1.3.3
   phosphoserine + H2O → Phosphate + L-Serine  (cytosol)
   Genes: vat:B7L28_04420 or aeb:C6I20_06585

2. Tryptophan Synthase, EC 4.2.1.20
   L-Serine + Indoleglycerol phosphate ⇌ H2O + L-Tryptophan + Glyceraldehyde3-phosphate  (cytosol)
   Genes: aeb:C6I20_05875 or aez:C3E78_07335

3. 5,10-Methylenetetrahydrofolate:glycine hydroxymethyltransferase, EC 2.1.2.1
   L-Serine + Tetrahydrofolate ⇌ Glycine + 5-10-Methylenetetrahydrofolate + H2O  (cytosol)
   Genes: rgl:CS053_14505 or aer:AERYTH_00220 or aji:C0Z10_10315

4. Glycine-Cleavage Complex (Lipoylprotein), Mitochondrial, EC 1.4.4.2
   Glycine + H+ + Lipoylprotein ⇌ S-Aminomethyldihydrolipoylprotein + CO2  (cytosol)
   Genes: aeb:C6I20_07150

5. S-Aminomethyldihydrolipoylprotein:(6S)-Tetrahydrofolate Aminomethyltransferase (Ammonia-Forming), EC 2.1.2.10
   Tetrahydrofolate + S-Aminomethyldihydrolipoylprotein ⇌ NH3 + 5-10-Methylenetetrahydrofolate + Dihydrolipolprotein  (cytosol)
   Genes: aez:C3E78_06900 or naj:B1756_10535

6. dihydrolipoylprotein:NAD+ oxidoreductase, EC 1.8.1.4
   Dihydrolipolprotein + NAD ⇌ Lipoylprotein + NADH + H+  (cytosol)
   Genes: iva:Isova_2133 or dru:Desru_3401 or stre:GZL_02733

7. Rxn0-5234.M.Chlamyexp.L-Allo-Threonine, EC 4.1.2.48, 4.1.2.49, 4.1.2.5
   L-Allothreonine ⇌ Glycine + Acetaldehyde  (cytosol)
   Genes: mmc:Mmcs_5263

8. Threonine Aldolase, EC 4.1.2.5
   L-Threonine ⇌ Glycine + Acetaldehyde  (cytosol)
   Genes: mmc:Mmcs_5263

9. L-Serine Hydro-Lyase (Adding Hydrogen Sulfide, L-Cysteine-Forming), EC 4.2.1.22
   L-Serine + H+ + H2S ⇌ H2O + L-Cysteine  (cytosol)
   Genes: ncy:NOCYR_4624

10. CYSTATHIONINE-BETA-SYNTHASE-RXN, EC 4.2.1.22
   L-Serine + Homocysteine ⇌ H2O + (2R)-2-azaniumyl-4-{[(2R)-2-azaniumyl-2-carboxylatoethyl]sulfanyl}butanoate  (cytosol)
   Genes: ncy:NOCYR_4624

11. CYSTAGLY-RXN
   H2O + (2R)-2-azaniumyl-4-{[(2R)-2-azaniumyl-2-carboxylatoethyl]sulfanyl}butanoate → NH3 + L-Cysteine + 2-Oxobutyrate  (cytosol)

12. L-Serine Ammonia-Lyase, EC 4.2.1.13, 4.3.1.17, 4.3.1.19
   L-Serine → NH3 + Pyruvate  (cytosol)
   Genes: aer:AERYTH_12895

13. Aminoacetone:Oxygen Oxidoreductase(Deaminating), EC 1.4.3.21, 1.4.3.4
   Aminoacetone + H2O + O2 → NH3 + H2O2 + 2-Oxopropanal  (cytosol)
   Genes: muz:H4N58_05375

14. R09800, EC 3.5.4.44
   Ectoine + H2O ⇌ (2S)-2-acetamido-4-aminobutanoate  (cytosol)
   Genes: hdl:HALDL1_11275 or mesw:A9K65_031170 or serj:SGUI_0402 or hel:HELO_3665

15. N2-acetyl-L-2,4-diaminobutanoate amidohydrolase, EC 3.5.1.-, 3.5.1.125
   (2S)-2-acetamido-4-aminobutanoate + H2O ⇌ Acetate + L-2,4-Diaminobutyrate  (cytosol)
   Genes: daa:AKL17_0185

16. L-2,4-diaminobutanoate carboxy-lyase, EC 4.1.1.86
   H+ + L-2,4-Diaminobutyrate → CO2 + 1,3-Propanediamine  (cytosol)
   Genes: lmoi:VV02_14840

17. Creatine amidinohydrolase, EC 3.5.3.3
   Creatine + H2O → Urea + Sarcosine  (cytosol)
   Genes: oat:OAN307_c09630 or rsk:RSKD131_0051

18. SARCOX-RXN, EC 1.5.3.1
   H2O + O2 + Sarcosine → H2O2 + Glycine + Formaldehyde  (cytosol)
   Genes: gor:KTR9_0614 or sald:FVA74_13040

19. Phosphoglycerate Dehydrogenase, EC 1.1.1.95
   NAD + 3-Phosphoglycerate ⇌ 3-Phosphonooxypyruvate + NADH + H+  (cytosol)
   Genes: tth:TT_C1209 or aef:GEV26_17545

20. 3Php Transaminase, EC 2.6.1.52
   2-Oxoglutarate + phosphoserine ⇌ L-Glutamate + 3-Phosphonooxypyruvate  (cytosol)
   Genes: aef:GEV26_14280

21. Betaine-Aldehyde Dehydrogenase, EC 1.2.1.8
   Betaine aldehyde + H2O + NAD ⇌ BET + NADH + 2 H+  (cytosol)
   Genes: star:G3545_24405 or nsn:EXE58_05740 or azc:AZC_1184 or aua:M673_09335

22. P-Cumic Alcohol:Nadp+ Oxidoreductase, EC 1.2.1.8
   H2O + NADP + Betaine aldehyde ⇌ NADPH + 2 H+ + BET  (cytosol)
   Genes: star:G3545_24405 or nsn:EXE58_05740 or azc:AZC_1184 or aua:M673_09335

23. Homoserine Dehydrogenase, EC 1.1.1.3
   L-Homoserine + NAD ⇌ L-Aspartate4-semialdehyde + NADH + H+  (cytosol)
   Genes: aeb:C6I20_10510

24. Homoserine Dehydrogenase, EC 1.1.1.3
   NADP + L-Homoserine ⇌ NADPH + H+ + L-Aspartate4-semialdehyde  (cytosol)
   Genes: aeb:C6I20_10510

25. Aspartate-Semialdehyde Dehydrogenase, EC 1.2.1.11
   4-Phospho-L-aspartate + NADPH + H+ ⇌ NADP + Phosphate + L-Aspartate4-semialdehyde  (cytosol)
   Genes: aer:AERYTH_01555 or kci:CKCE_0405

26. D-Serine Ammonia-Lyase, EC 4.3.1.18
   D-Serine → NH3 + Pyruvate  (cytosol)
   Genes: cmb:CSW64_13590

27. D-Glycerate Dehydrogenase, EC 1.1.1.79, 1.1.1.81
   NADP + Glycerate ⇌ NADPH + H+ + Hydroxypyruvate  (cytosol)
   Genes: ahg:AHOG_20550

28. D-Glycerate Dehydrogenase, EC 1.1.1.26, 1.1.1.29, 1.1.1.81
   NAD + Glycerate ⇌ NADH + H+ + Hydroxypyruvate  (cytosol)
   Genes: ahg:AHOG_20550

29. Aspartate Kinase, EC 2.7.2.4
   ATP + L-Aspartate ⇌ ADP + 4-Phospho-L-aspartate  (cytosol)
   Genes: aeb:C6I20_14475

30. ATP:L-homoserine O-phosphotransferase, EC 2.7.1.39
   ATP + L-Homoserine → ADP + H+ + O-Phospho-L-homoserine  (cytosol)
   Genes: aez:C3E78_12510

31. O-Phospho-L-homoserine phospho-lyase (adding water), EC 4.2.3.1, 4.2.99.2
   O-Phospho-L-homoserine + H2O → L-Threonine + Phosphate  (cytosol)
   Genes: muz:H4N58_03450 or aez:C3E78_12515

32. L-serine dehydratase, EC 4.3.1.19
   L-Threonine → NH3 + 2-Oxobutyrate  (cytosol)
   Genes: aer:AERYTH_12895

Genes: daa:AKL17_0185, aeb:C6I20_05875, aez:C3E78_07335, vat:B7L28_04420, aeb:C6I20_06585, rgl:CS053_14505, aer:AERYTH_00220, aji:C0Z10_10315, iva:Isova_2133, dru:Desru_3401, stre:GZL_02733, muz:H4N58_05375, hdl:HALDL1_11275, mesw:A9K65_031170, serj:SGUI_0402, hel:HELO_3665, oat:OAN307_c09630, rsk:RSKD131_0051, tth:TT_C1209, aef:GEV26_17545, star:G3545_24405, nsn:EXE58_05740, azc:AZC_1184, aua:M673_09335, lmoi:VV02_14840, gor:KTR9_0614, sald:FVA74_13040, aeb:C6I20_10510, aeb:C6I20_07150, aer:AERYTH_01555, kci:CKCE_0405, muz:H4N58_03450, aez:C3E78_12515, cmb:CSW64_13590, aef:GEV26_14280, mmc:Mmcs_5263, ahg:AHOG_20550, ncy:NOCYR_4624, aez:C3E78_06900, naj:B1756_10535, aer:AERYTH_12895, aeb:C6I20_14475, aez:C3E78_12510